# Sulfur cycle - Utexia brackfieldae
KEGG pathway ubr01320
Organism: Utexia brackfieldae (Prokaryotes > Bacteria > other Gammaproteobacteria > Utexia)
Derived from the reference map by orthology, which does not show that the pathway is active here.
Only part of this genome's gene assignments is listed here.
Class: Pathway map

## Reactions
  Hydrogen sulfide => L-Cysteine. O-Acetyl-L-serine + Hydrogen sulfide <=> L-Cysteine + Acetate (R00897, EC 2.5.1.47). Catalysed by cysteine synthase: cysK (RHO15_07430).

## Modules complete in this genome
  Cysteine biosynthesis, serine => cysteine (M00021)
